AGORA2 Salmonella enterica subsp enterica serovar Agona str 12 A 06: ROS detoxification
Organism: Salmonella enterica subsp enterica serovar Agona str 12 A 06
3 reactions and 9 genes.

1. Superoxide Dismutase (SPODM), EC 1.15.1.1
   2 proton + 2 superoxide → Hydrogen peroxide + O2  (cytosol)
   Genes: SA12_RS19085 or (WP_000007294.1 or SA12_RS06185) or SA12_RS06140 or WP_000122632.1
   KEGG R00275; MetaNetX MNXR104498

2. hydrogen peroxide reductase (thioredoxin) (THIORDXi), EC 1.11.1.7
   Hydrogen peroxide + Reduced thioredoxin → 2 Water + Oxidized thioredoxin  (cytosol)
   Genes: SA12_RS20065
   MetaNetX MNXR84323

3. Hydrogen-Peroxide:Hydrogen-Peroxide Oxidoreductase Ec:1.11.1.6 (r0010)
   2 Hydrogen peroxide → 2 Water + O2  (cytosol)
   Genes: (SA12_RS19305 or SA12_RS16195 or WP_000019105.1) or (WP_000019105.1 or SA12_RS16195 or SA12_RS19305)
   MetaNetX MNXR1045